iZM4_478 (danlab-uw/zmRBA): Glycerophospholipid Metabolism
Organism: Zymomonas mobilis subsp. mobilis ZM4 = ATCC 31821
33 reactions and 11 genes.

1. acyl-(acyl carrier protein):phosphate acyltransferase (C12:0)
   Dodecanoyl-ACP (n-C12:0ACP) + H+ + Phosphate => acyl carrier protein + Dodecanoly-phosphate (n-C12:0)  (cytoplasm)
   Genes: ZMO1279 and ZMO1900

2. acyl-phosphate:glycerol-3-phosphate acyltransferase (C12:0)
   Dodecanoly-phosphate (n-C12:0) + Glycerol 3-phosphate => 1-dodecanoyl-sn-glycerol 3-phosphate + H+ + Phosphate  (cytoplasm)
   Genes: ZMO1195

3. acyl-(acyl carrier protein):phosphate acyltransferase (C14:0)
   H+ + Myristoyl-ACP (n-C14:0ACP) + Phosphate => acyl carrier protein + Tetradecanoyl-phosphate (n-C14:0)  (cytoplasm)
   Genes: ZMO1279 and ZMO1900

4. acyl-phosphate:glycerol-3-phosphate acyltransferase (C14:0)
   Glycerol 3-phosphate + Tetradecanoyl-phosphate (n-C14:0) => 1-tetradecanoyl-sn-glycerol 3-phosphate + H+ + Phosphate  (cytoplasm)
   Genes: ZMO1195

5. acyl-(acyl carrier protein):phosphate acyltransferase (C14:1)
   H+ + Phosphate + cis-tetradec-7-enoyl-[acyl-carrier protein] (n-C14:1) => acyl carrier protein + Tetradecanoyl-phosphate (n-C14:1)  (cytoplasm)
   Genes: ZMO1279 and ZMO1900

6. acyl-phosphate:glycerol-3-phosphate acyltransferase (C14:1)
   Glycerol 3-phosphate + Tetradecanoyl-phosphate (n-C14:1) => 1-tetradec-7-enoyl-sn-glycerol 3-phosphate + H+ + Phosphate  (cytoplasm)
   Genes: ZMO1195

7. acyl-(acyl carrier protein):phosphate acyltransferase (C16:0)
   H+ + Palmitoyl-ACP (n-C16:0ACP) + Phosphate => acyl carrier protein + Hexadecanoyl-phosphate (n-C16:0)  (cytoplasm)
   Genes: ZMO1279 and ZMO1900

8. acyl-phosphate:glycerol-3-phosphate acyltransferase (C16:0)
   Glycerol 3-phosphate + Hexadecanoyl-phosphate (n-C16:0) => 1-hexadecanoyl-sn-glycerol 3-phosphate + H+ + Phosphate  (cytoplasm)
   Genes: ZMO1195

9. acyl-(acyl carrier protein):phosphate acyltransferase (C16:1)
   H+ + cis-hexadec-9-enoyl-[acyl-carrier protein] (n-C16:1) + Phosphate => acyl carrier protein + Hexadecanoyl-phosphate (n-C16:1)  (cytoplasm)
   Genes: ZMO1279 and ZMO1900

10. acyl-phosphate:glycerol-3-phosphate acyltransferase (C16:1)
   Glycerol 3-phosphate + Hexadecanoyl-phosphate (n-C16:1) => 1-hexadec-9-enoyl-sn-glycerol 3-phosphate + H+ + Phosphate  (cytoplasm)
   Genes: ZMO1195

11. acyl-(acyl carrier protein):phosphate acyltransferase (C18:0)
   H+ + Octadecanoyl-ACP (n-C18:0ACP) + Phosphate => acyl carrier protein + Octadecanoyl-phosphate (n-C18:0)  (cytoplasm)
   Genes: ZMO1279 and ZMO1900

12. acyl-phosphate:glycerol-3-phosphate acyltransferase (C18:0)
   Glycerol 3-phosphate + Octadecanoyl-phosphate (n-C18:0) => 1-octadecanoyl-sn-glycerol 3-phosphate + H+ + Phosphate  (cytoplasm)
   Genes: ZMO1195

13. acyl-(acyl carrier protein):phosphate acyltransferase (C18:1)
   H+ + cis-octadec-11-enoyl-[acyl-carrier protein] (n-C18:1) + Phosphate => acyl carrier protein + Octadecanoyl-phosphate (n-C18:1)  (cytoplasm)
   Genes: ZMO1279 and ZMO1900

14. acyl-phosphate:glycerol-3-phosphate acyltransferase (C18:1)
   Glycerol 3-phosphate + Octadecanoyl-phosphate (n-C18:1) => 1-octadec-11-enoyl-sn-glycerol 3-phosphate + H+ + Phosphate  (cytoplasm)
   Genes: ZMO1195

15. 19 carbon cyclopropane-ACP synthase
   S-Adenosyl-L-methionine + cis-octadec-11-enoyl-[acyl-carrier protein] (n-C18:1) <=> 19 carbon cyclopropane-ACP + S-Adenosyl-L-homocysteine + H+  (cytoplasm)
   Genes: ZMO1033

16. 1-acylglycerol 3-phosphate O-acyltransferase, EC 2.3.1.51
   1aglyc3p + 0.021 cis-hexadec-9-enoyl-[acyl-carrier protein] (n-C16:1) + 0.05 Myristoyl-ACP (n-C14:0ACP) + 0.796 cis-octadec-11-enoyl-[acyl-carrier protein] (n-C18:1) + 0.114 Palmitoyl-ACP (n-C16:0ACP) + 0.016 19 carbon cyclopropane-ACP + 0.003 cis-tetradec-7-enoyl-[acyl-carrier protein] (n-C14:1) => acyl carrier protein + Phosphatidic acid (Z. mobilis)  (cytoplasm)
   Genes: ZMO0419

17. CDP-diacylglycerol synthetase, EC 2.7.7.41
   CTP + H+ + Phosphatidic acid (Z. mobilis) => CDPdiacylglycerol + Diphosphate  (cytoplasm)
   Genes: ZMO1151

18. Phosphatidylglycerol synthase, EC 2.7.8.5
   CDPdiacylglycerol + Glycerol 3-phosphate => CMP + H+ + Phosphatidylglycerophosphate (Z. mobilis)  (cytoplasm)
   Genes: ZMO0096

19. phosphatidylglycerophosphate phosphohydrolase, EC 3.1.3.27
   H2O + Phosphatidylglycerophosphate (Z. mobilis) => Phosphatidylglycerol (Z. mobilis) + Phosphate  (cytoplasm)

20. cardiolipin synthase
   2 Phosphatidylglycerol (Z. mobilis) => Cardiolipin (Z. mobilis) + Glycerol  (cytoplasm)
   Genes: ZMO0314

21. Phosphatidylserine syntase, EC 2.7.8.8
   CDPdiacylglycerol + L-Serine => CMP + H+ + Phosphatidylserine (Z. mobilis)  (cytoplasm)
   Genes: ZMO1159

22. Phosphatidylserine decarboxylase, EC 4.1.1.65
   H+ + Phosphatidylserine (Z. mobilis) => CO2 + Phosphatidylethanolamine (Z. mobilis)  (cytoplasm)
   Genes: ZMO1160

23. phosphatidylcholine synthase
   CDPdiacylglycerol => Phosphatidylcholine (Z. mobilis)  (cytoplasm)

24. glycerol-3-phosphate acyltransferase, EC 2.3.1.15
   Glycerol 3-phosphate + 0.021 cis-hexadec-9-enoyl-[acyl-carrier protein] (n-C16:1) + 0.05 Myristoyl-ACP (n-C14:0ACP) + 0.796 cis-octadec-11-enoyl-[acyl-carrier protein] (n-C18:1) + 0.114 Palmitoyl-ACP (n-C16:0ACP) + 0.016 19 carbon cyclopropane-ACP + 0.003 cis-tetradec-7-enoyl-[acyl-carrier protein] (n-C14:1) => 1aglyc3p + acyl carrier protein  (cytoplasm)
   Genes: ZMO1900 or ZMO1195

25. cyclopropane fatty acid synthase (Phosphatidylethanolamine, n-C16:0), EC 2.1.1.79
   2 S-Adenosyl-L-methionine + phosphatidylethanolamine (dihexadec-9enoyl, n-C16:1) => 2 S-Adenosyl-L-homocysteine + cyclopropane phosphatidylethanolamine (dihexadec-9,10-cyclo-anoyl, n-C16:0 cyclo) + 2 H+  (cytoplasm)
   Genes: ZMO1033

26. cyclopropane fatty acid synthase (Phosphatidylglycerol, n-C16:0), EC 2.1.1.79
   2 S-Adenosyl-L-methionine + Phosphatidylglycerol (dihexadec-9-enoyl, n-C16:1) => 2 S-Adenosyl-L-homocysteine + cyclopropane phosphatidylglycerol (dihexadec-9,10-cyclo-anoyl, n-C16:0 cyclo) + 2 H+  (cytoplasm)
   Genes: ZMO1033

27. cyclopropane fatty acid synthase (Phosphatidylethanolamine, n-C18:0), EC 2.1.1.79
   2 S-Adenosyl-L-methionine + phosphatidylethanolamine (dioctadec-11-enoyl, n-C18:1) => 2 S-Adenosyl-L-homocysteine + cyclopropane phosphatidylethanolamine (dioctadec-11,12-cyclo-anoyl, n-C18:0 cyclo) + 2 H+  (cytoplasm)
   Genes: ZMO1033

28. cyclopropane fatty acid synthase (Phosphatidylglycerol, n-C18:0), EC 2.1.1.79
   2 S-Adenosyl-L-methionine + Phosphatidylglycerol (dioctadec-11-enoyl, n-C18:1) => 2 S-Adenosyl-L-homocysteine + cyclopropane phosphatidylglycerol (dioctadec-11,12-cyclo-anoyl, n-C18:0 cyclo) + 2 H+  (cytoplasm)
   Genes: ZMO1033

29. Glycerophosphodiester phosphodiesterase (Glycerophosphocholine), EC 3.1.4.46
   sn-Glycero-3-phosphocholine + H2O => Choline + Glycerol 3-phosphate + H+  (periplasm)
   Genes: ZMO0170

30. Glycerophosphodiester phosphodiesterase (Glycerophosphoethanolamine), EC 3.1.4.46
   sn-Glycero-3-phosphoethanolamine + H2O => Ethanolamine + Glycerol 3-phosphate + H+  (periplasm)
   Genes: ZMO0170

31. Glycerophosphodiester phosphodiesterase (Glycerophosphoserine), EC 3.1.4.46
   Glycerophosphoserine + H2O => Glycerol 3-phosphate + H+ + L-Serine  (periplasm)
   Genes: ZMO0170

32. Glycerophosphodiester phosphodiesterase (Glycerophosphoglycerol), EC 3.1.4.46
   Glycerophosphoglycerol + H2O => Glycerol 3-phosphate + Glycerol + H+  (periplasm)
   Genes: ZMO0170

33. Glycerophosphodiester phosphodiesterase (Glycerophosphoinositol), EC 3.1.4.46
   sn-Glycero-3-phospho-1-inositol + H2O => Glycerol 3-phosphate + H+ + myo-Inositol  (periplasm)
   Genes: ZMO0170